SRR9274702.asm1 (Gibbons-Lab/2021_microbiome_course_data): Glyoxylate and dicarboxylate metabolism
Organism: an organism or community that the file does not name
4 reactions and 4 genes.
The model file names no subsystems; reactions are grouped by the subsystem or pathway that their identifiers have in BiGG, VMH, KEGG or MetaCyc, so a group may be only a fragment of its pathway.

1. 2-dehydro-3-deoxy-phosphogluconate aldolase (DDPGA), EC 4.1.3.16, 4.1.3.42
   4 Hydroxy 2 oxoglutarate ⇌ Glyoxylate + Pyruvate  (cytosol)

2. Glyoxylate oxidase (GLXO1)
   Glyoxylate + H2O + NAD+ → 2 H+ + NADH + Oxalate  (cytosol)
   Genes: k141_21_29 or k141_53_31

3. Serine-glyoxilate aminotransferase (SPT_syn), EC 2.6.1.45
   Glyoxylate + L-Serine ⇌ Glycine + Hydroxypyruvate  (cytosol)

4. (3R)-3-Hydroxybutanoyl-CoA hydro-lyase (HBCHLR), EC 4.2.1.55
   (R)-3-Hydroxybutyryl-CoA ⇌ Crotonoyl-CoA + H2O  (cytosol)
   Genes: k141_70_11 or k141_70_12